# De Novo Triacylglycerol Biosynthesis TG(18:3(9Z,12Z,15Z)/14:0/22:5(7Z,10Z,13Z,16Z,19Z)) (SMP0025629, PW026504)

Organism: Homo sapiens
Category: Metabolite Pathway / Metabolic

## Description
A triglyceride (TG, triacylglycerol, TAG, or triacylglyceride) is an ester derived from glycerol and three fatty acids. Triglycerides are the main constituents of body fat in humans and other animals, as well as vegetable fat. They are also present in the blood to enable the bidirectional transference of adipose fat and blood glucose from the liver, and are a major component of human skin oils. (Wikipedia) De novo biosynthesis of triglycerides is also known as the phosphatidic acid pathway, and it is mainly associated with the liver and adipose tissue. All membrane-localized enzymes are coloured dark green in the image. First, dihydroxyacetone phosphate (or glycerone phosphate) from glycolysis is used by the cytosolic enzyme glycerol-3-phosphate dehydrogenase [NAD(+)] to synthesize sn-glycerol 3-phosphate. Second, the mitochondrial outer membrane enzyme glycerol-3-phosphate acyltransferase esterifies an acyl-group to the sn-1 position of sn-glycerol 3-phosphate to form 1-acyl-sn-glycerol 3-phosphate (lysophosphatidic acid or LPA). The next three steps are localized to the endoplasmic reticulum membrane. The enzyme 1-acyl-sn-glycerol-3-phosphate acyltransferase converts LPA into phosphatidic acid (1,2-diacyl-sn-glycerol 3-phosphate) by esterifying an acyl-group to the sn-2 position of the glycerol backbone. Next, magnesium-dependent phosphatidate phosphatase catalyzes the conversion of phosphatidic acid into diacylglycerol. Last, the enzyme diacylglycerol O-acyltransferase synthesizes triacylglycerol from diacylglycerol and a fatty acyl-CoA.

## Steps
1. NADH + Dihydroxyacetone phosphate + Hydrogen Ion => NAD + Glycerol 3-phosphate; enzyme: Glycerol-3-phosphate dehydrogenase [NAD(+)], cytoplasmic (GPD1)
2. alpha-Linolenoyl-CoA + Glycerol 3-phosphate => Coenzyme A + LPA(18:3(9Z,12Z,15Z)/0:0); enzyme: Glycerol-3-phosphate acyltransferase 1, mitochondrial (GPAM)
3. LPA(18:3(9Z,12Z,15Z)/0:0) + Tetradecanoyl-CoA => Coenzyme A + PA(18:3(9Z,12Z,15Z)/14:0); enzyme: 1-acyl-sn-glycerol-3-phosphate acyltransferase alpha (AGPAT1)
4. Water + PA(18:3(9Z,12Z,15Z)/14:0) => Phosphate + DG(18:3(9Z,12Z,15Z)/14:0/0:0); enzyme: Phosphatidate phosphatase LPIN1 (LPIN1)
5. Clupanodonoyl-CoA + DG(18:3(9Z,12Z,15Z)/14:0/0:0) => Coenzyme A + TG(18:3(9Z,12Z,15Z)/14:0/22:5(7Z,10Z,13Z,16Z,19Z)); enzyme: Diacylglycerol O-acyltransferase 1 (DGAT1)

## Linked pathways
Glycolysis via Dihydroxyacetone phosphate

## Proteins
Glycerol-3-phosphate acyltransferase 1, mitochondrial (GPAM, Q9HCL2); Glycerol-3-phosphate dehydrogenase [NAD(+)], cytoplasmic (GPD1, P21695); 1-acyl-sn-glycerol-3-phosphate acyltransferase alpha (AGPAT1, Q99943); Diacylglycerol O-acyltransferase 1 (DGAT1, O75907); Phosphatidate phosphatase LPIN1 (LPIN1, Q14693)

## Metabolites
Clupanodonoyl-CoA; Coenzyme A; DG(18:3(9Z,12Z,15Z)/14:0/0:0); Dihydroxyacetone phosphate; Glycerol 3-phosphate; Hydrogen Ion; LPA(18:3(9Z,12Z,15Z)/0:0); NAD; NADH; PA(18:3(9Z,12Z,15Z)/14:0); Phosphate; TG(18:3(9Z,12Z,15Z)/14:0/22:5(7Z,10Z,13Z,16Z,19Z)); Tetradecanoyl-CoA; Water; alpha-Linolenoyl-CoA

## References
PMID 18238778, PMID 21873652, PMID 16214399, PMID 8944226, PMID 24549054, PMID 7772607, PMID 14702039, PMID 17974005